Path2Models BMID000000140842: Benzoxazinoid biosynthesis
Organism: Haemophilus influenzae (strain ATCC 51907 / DSM 11121 / KW20 / Rd)
1 reaction and 1 gene.
The model assigns no subsystems; reactions are grouped by the KEGG pathway of their KEGG reaction, so a group may be only a fragment of its pathway. Arrows are two-way because the pipeline did not curate directions.

1. (1S,2R)-1-C-(indol-3-yl)glycerol 3-phosphate D-glyceraldehyde-3-phosphate-lyase (MNXR5141_i), EC 4.1.2.8, 4.2.1.20
   indole + D-glyceraldehyde 3-phosphate <=> (1S,2R)-1-C-(indol-3-yl)glycerol 3-phosphate(2-)  (intracellular)
   Genes: HI1432